menaquinol-13 biosynthesis in an organism or community that the file does not name
Subsystem of C_beijerinckii_791 (DriesClose/Validation-PaRMMoSaHN), a genome-scale metabolic model of an organism or community that the file does not name. It holds 3 reactions and 1 gene.

1. rxn04674, EC 2.1.1.163
   S-Adenosyl-L-methionine + Demethylphylloquinone => H+ + S-Adenosyl-homocysteine + Vitamin K1  (cytosol)
   Genes: HFBJIN_15395

2. S-adenosylmethione:2-demthylmenaquinole methyltransferase (menaquinone 8), EC 2.1.1.163
   S-Adenosyl-L-methionine + 2-Demethylmenaquinol 8 => H+ + S-Adenosyl-homocysteine + Menaquinol 8  (cytosol)
   Genes: HFBJIN_15395

3. RXN-9220, EC 2.1.1.163
   S-Adenosyl-L-methionine + 2-[(2E,6E,10E,14E,18E)-3,7,11,15,19,23-hexamethyltetracosa-2,6,10,14,18,22-hexaen-1-yl]naphthalene-1,4-diol => H+ + S-Adenosyl-homocysteine + Menaquinol6  (cytosol)
   Genes: HFBJIN_15395